nucleoside and nucleotide degradation (archaea) in an organism or community that the file does not name
Subsystem of filtered-Reactions.tbl (DriesClose/Validation-PaRMMoSaHN), a genome-scale metabolic model of an organism or community that the file does not name. It holds 13 reactions and 2 genes.

reaction | equation | compartment | EC | gene rule | PMID
Adenosine:phosphate alpha-D-ribosyltransferase | Phosphate + Adenosine <-> Adenine + Ribose 1-phosphate | cytosol | 2.4.2.1 | EABAIN_05330 | -
Deoxyadenosine:orthophosphate ribosyltransferase | Phosphate + Deoxyadenosine <-> Adenine + deoxyribose-1-phosphate | cytosol | 2.4.2.1 | EABAIN_05330 | -
Deoxyguanosine:orthophosphate ribosyltransferase | Phosphate + Deoxyguanosine <-> Guanine + deoxyribose-1-phosphate | cytosol | 2.4.2.2, 2.4.2.4 | EABAIN_05330 or EABAIN_07435 | -
guanosine:phosphate alpha-D-ribosyltransferase | Phosphate + Guanosine <-> Ribose 1-phosphate + Guanine | cytosol | 2.4.2.1 | EABAIN_05330 | -
inosine:phosphate alpha-D-ribosyltransferase | Phosphate + Inosine <-> Ribose 1-phosphate + HYXN | cytosol | 2.4.2.1 | EABAIN_05330 | -
Deoxyinosine:orthophosphate ribosyltransferase | Phosphate + Deoxyinosine <-> HYXN + deoxyribose-1-phosphate | cytosol | 2.4.2.2, 2.4.2.4 | EABAIN_05330 or EABAIN_07435 | -
deoxyuridine:orthophosphate 2-deoxy-D-ribosyltransferase | Phosphate + Deoxyuridine <-> Uracil + deoxyribose-1-phosphate | cytosol | 2.4.2.2, 2.4.2.4 | EABAIN_05330 or EABAIN_07435 | -
Uridine:phosphate alpha-D-ribosyltransferase | Phosphate + Uridine <-> Uracil + Ribose 1-phosphate | cytosol | 2.4.2.2, 2.4.2.3 | EABAIN_07435 | -
purine-nucleoside:phosphate ribosyltransferase | Phosphate + Nebularine <-> Ribose 1-phosphate + Purine | cytosol | 2.4.2.1 | EABAIN_05330 | -
5-fluorouridine:phosphate alpha-D-ribosyltransferase | Ribose 1-phosphate + 5-FU <-> Phosphate + 5-Fluorouridine | cytosol | 2.4.2.2, 2.4.2.3 | EABAIN_07435 | -
N-Ribosylnicotinamide:orthophosphate ribosyltransferase | Phosphate + N-Ribosylnicotinamide -> H+ + Ribose 1-phosphate + Nicotinamide | cytosol | 2.4.2.1 | EABAIN_05330 | -
Nicotinate D-ribonucleoside:orthophosphate ribosyltransferase | Phosphate + Nicotinate D-ribonucleoside -> H+ + Ribose 1-phosphate + Niacin | cytosol | 2.4.2.1 | EABAIN_05330 | -
Xanthosine:orthophosphate ribosyltransferase | Phosphate + Xanthosine -> Ribose 1-phosphate + XAN | cytosol | 2.4.2.1 | EABAIN_05330 | -

Genes: EABAIN_05330, EABAIN_07435